One subsystem of The Consensus Genome-Scale Metabolic Model of Yeast (hongzhonglu/digital_cell_course), a genome-scale metabolic model of Saccharomyces cerevisiae S288C: 5 reactions and 2 genes.

reaction | equation | compartment | EC | gene rule | PMID
UTP-glucose-1-phosphate uridylyltransferase | D-glucose 1-phosphate + H+ + UTP ⇌ diphosphate + UDP-D-glucose | cytoplasm | 2.7.7.9 | YHL012W or UGP1 [YKL035W] | 7588797
ATP:D-tagatose 6-phosphotransferase | ATP + D-tagatose → ADP + H+ + D-tagatofuranose 6-phosphate | cytoplasm | 2.7.1.101 | - | -
D-tagatose 6-phosphate 4-epimerase | D-tagatofuranose 6-phosphate ⇌ D-fructose 6-phosphate | cytoplasm | - | - | -
a-galactosidase (stachyose) | H2O + stachyose → D-galactose + raffinose | cytoplasm | 3.2.1.22 | - | -
stachyose synthase | sucrose + stachyose → 2 raffinose | cytoplasm | 2.4.1.- | - | -

Genes: YHL012W, UGP1

Subsystem: Galactose metabolism